De Novo Triacylglycerol Biosynthesis TG(i-20:0/i-24:0/12:0) (PW149728)

Organism: Mus musculus
Category: Metabolic
Propagated by homology from PW041584

Summary
A triglyceride (TG, triacylglycerol, TAG, or triacylglyceride) is an ester derived from glycerol and three fatty acids. Triglycerides are the main constituents of body fat in humans and other animals, as well as vegetable fat. They are also present in the blood to enable the bidirectional transference of adipose fat and blood glucose from the liver, and are a major component of human skin oils. (Wikipedia) De novo biosynthesis of triglycerides is also known as the phosphatidic acid pathway, and it is mainly associated with the liver and adipose tissue. All membrane-localized enzymes are coloured dark green in the image. First, dihydroxyacetone phosphate (or glycerone phosphate) from glycolysis is used by the cytosolic enzyme glycerol-3-phosphate dehydrogenase [NAD(+)] to synthesize sn-glycerol 3-phosphate. Second, the mitochondrial outer membrane enzyme glycerol-3-phosphate acyltransferase esterifies an acyl-group to the sn-1 position of sn-glycerol 3-phosphate to form 1-acyl-sn-glycerol 3-phosphate (lysophosphatidic acid or LPA). The next three steps are localized to the endoplasmic reticulum membrane. The enzyme 1-acyl-sn-glycerol-3-phosphate acyltransferase converts LPA into phosphatidic acid (1,2-diacyl-sn-glycerol 3-phosphate) by esterifying an acyl-group to the sn-2 position of the glycerol backbone. Next, magnesium-dependent phosphatidate phosphatase catalyzes the conversion of phosphatidic acid into diacylglycerol. Last, the enzyme diacylglycerol O-acyltransferase synthesizes triacylglycerol from diacylglycerol and a fatty acyl-CoA.

Proteins
Glycerol-3-phosphate dehydrogenase [NAD(+)], cytoplasmic (Gpd1, P13707)

Metabolites
Coenzyme A; DG(i-20:0/i-24:0/0:0); Dihydroxyacetone phosphate; Glycerol 3-phosphate; Hydrogen Ion; Isoeicosanoyl-CoA; Isotetracosanoyl-CoA; Lauroyl-CoA; LysoPA(i-20:0/0:0); NAD; NADH; PA(i-20:0/i-24:0); Phosphate; TG(i-20:0/i-24:0/12:0); Water

Reactions among these elements
1. Dihydroxyacetone phosphate + NADH => Glycerol 3-phosphate + NAD; enzyme: Glycerol-3-phosphate dehydrogenase [NAD(+)], cytoplasmic (Gpd1)
2. Isoeicosanoyl-CoA + Glycerol 3-phosphate => Coenzyme A + LysoPA(i-20:0/0:0); enzyme: Glycerol-3-phosphate acyltransferase (Gpam)
3. LysoPA(i-20:0/0:0) + Isotetracosanoyl-CoA => Coenzyme A + PA(i-20:0/i-24:0); enzyme: 1-Acyl-sn-glycerol-3-phosphate acyltransferase (Agpat2)
4. PA(i-20:0/i-24:0) + Water => DG(i-20:0/i-24:0/0:0) + Phosphate; enzyme: Phosphatidate phosphatase (Lpin1)
5. DG(i-20:0/i-24:0/0:0) + Lauroyl-CoA => TG(i-20:0/i-24:0/12:0) + Coenzyme A; enzyme: Diacylglycerol O-acyltransferase